2702.332 (emmamglass/bacterialvaginosis_interactions): Vitamin B6 metabolism
Organism: Gardnerella vaginalis
3 reactions and 2 genes.
The model file names no subsystems; reactions are grouped by the subsystem or pathway that their identifiers have in BiGG, VMH, KEGG or MetaCyc, so a group may be only a fragment of its pathway.
Gene identifiers with a prefix, such as gva:HMPREF0424_0214, appear to be sequence matches in KEGG and can belong to other species.

1. PYRIDOXINE-4-DEHYDROGENASE-RXN (rxn38275_c), EC 1.1.1.65
   Pyridoxol + NADP <=> Pyridoxal + NADPH + H+  (cytosol)
   Genes: gva:HMPREF0424_0214

2. ATP:pyridoxal 5'-phosphotransferase (rxn00124_c), EC 2.7.1.35
   ATP + Pyridoxal <=> ADP + Pyridoxal phosphate + H+  (cytosol)

3. O-Phospho-4-hydroxy-L-threonine phospho-lyase (adding water) (rxn03446_c), EC 4.2.3.1
   4-(Phosphonooxy)-threonine + H2O => 4-Hydroxy-L-threonine + Phosphate  (cytosol)
   Genes: gva:HMPREF0424_1019